Reactions with no subsystem in an organism or community that the file does not name (part 26 of 226)
Subsystem of Universal-model-MNXref-all (YunliEricHsieh/IMIC), a genome-scale metabolic model of an organism or community that the file does not name. It holds 64337 reactions.

6689. MNXR114356_c
   uridine-5'-aldehyde + CO2 + succinate + phosphate <-> UMP + 2-oxoglutarate + O2  (cytosol)

6690. MNXR119329_c
   UDP-2-acetamido-4-amino-2,4,6-trideoxy-alpha-D-galactose + di-trans,octa-cis-undecaprenyl phosphate <-> UMP + 2-acetamido-4-amino-2,4,6-trideoxy-alpha-D-galactosyl-diphospho-ditrans,octacis-undecaprenol  (cytosol)

6691. MNXR120044_c
   UMP + a PII protein <-> a uridylylated PII protein + H2O  (cytosol)

6692. MNXR124093_c
   UTP + a PII protein <-> diphosphate + a uridylylated PII protein  (cytosol)

6693. MNXR121371_c
   UDP-N-acetyl-alpha-D-galactosamine + Gro-P-beta-D-ManNAc-(1->4)-alpha-D-GlcNAc-PP-Und <-> H(+) + UMP + GalNAc-P-Gro-P-ManNAc-GlcNAc-PP-undecaprenol  (cytosol)

6694. MNXR121373_c
   UDP-N-acetyl-alpha-D-galactosamine + Glc-GalNAc-P-Gro-P-ManNAc-GlcNAc-PP-undecaprenol <-> H(+) + UMP + GalNAc-P-Glc-GalNAc-P-Gro-P-ManNAc-GlcNAc-PP-undecaprenol  (cytosol)

6695. MNXR130674_c
   cytidine + UMP <-> Cytidylyl-3',5'-uracil + H2O  (cytosol)

6696. MNXR130675_c
   uridine + 6 UMP <-> U(pU)6 + 6 H2O  (cytosol)

6697. MNXR131522_c
   UMP + 4-nitrophenol <-> p-Nitrophenyl uridine 5'-phosphate + H2O  (cytosol)

6698. MNXR131638_c
   uridine + CMP <-> cytidine + UMP  (cytosol)

6699. MNXR118731_c
   cytidine + phosphate <-> cytidine 2'-phosphate + H2O  (cytosol)

6700. MNXR117326_c
   H(+) + cytidine 2'-phosphate <-> 2',3'-cyclophospho-CMP + H2O  (cytosol)

6701. MNXR94724_c
   H(+) + 3'-CMP <-> 2',3'-cyclophospho-CMP + H2O  (cytosol)

6702. MNXR120522_c
   cytidine + agmatine <-> agmatidine + H2O  (cytosol)

6703. MNXR121531_c
   2 H(+) + cytidine + sn-glycerol 3-phosphate + phosphate <-> CDP-glycerol + 2 H2O  (cytosol)

6704. MNXR114851_c
   CMP + 4-O-[(2R)-1-Glycerophospho]-N-acetyl-beta-D-mannosaminyl-(1->4)-N-acetyl-alpha-D-glucosaminyl-diphospho-ditrans,octacis-undecaprenol <-> 2 H(+) + N-acetyl-beta-D-mannosaminyl-(1->4)-N-acetyl-alpha-D-glucosaminyl di-trans,octa-cis-undecaprenyl diphosphate + CDP-glycerol  (cytosol)

6705. MNXR123904_c
   H(+) + CMP + Gro-P-beta-D-ManNAc-(1->4)-alpha-D-GlcNAc-PP-Und <-> N-acetyl-beta-D-mannosaminyl-(1->4)-N-acetyl-alpha-D-glucosaminyl di-trans,octa-cis-undecaprenyl diphosphate + CDP-glycerol  (cytosol)

6706. MNXR151998_c
   UDP-N-acetyl-alpha-D-mannosamine + N-acetyl-alpha-D-glucosaminyl-di-trans,octa-cis-undecaprenyl diphosphate <-> UDP + N-acetyl-beta-D-mannosaminyl-(1->4)-N-acetyl-alpha-D-glucosaminyl di-trans,octa-cis-undecaprenyl diphosphate  (cytosol)

6707. MNXR151999_c
   UDP-N-acetyl-alpha-D-mannosamine + N-acetyl-alpha-D-glucosaminyl-di-trans,octa-cis-undecaprenyl diphosphate <-> H(+) + UDP + N-acetyl-beta-D-mannosaminyl-(1->4)-N-acetyl-alpha-D-glucosaminyl di-trans,octa-cis-undecaprenyl diphosphate  (cytosol)

6708. MNXR166926_c
   H(+) + CMP + 4-O-[(2R)-glycerylphospho]-N-acetyl-beta-D-mannosaminyl-(1->4)-N-acetyl-alpha-D-glucosaminyl di-trans,octa-cis-undecaprenyl diphosphate <-> N-acetyl-beta-D-mannosaminyl-(1->4)-N-acetyl-alpha-D-glucosaminyl di-trans,octa-cis-undecaprenyl diphosphate + CDP-glycerol  (cytosol)

6709. MNXR193615_c
   2 UDP-N-acetyl-alpha-D-mannosamine + N-acetyl-beta-D-mannosaminyl-(1->4)-N-acetyl-alpha-D-glucosaminyl di-trans,octa-cis-undecaprenyl diphosphate <-> 2 H(+) + 2 UDP + beta-D-ManNAc-(1->3)-beta-D-ManNAc-(1->?)-beta-D-ManNAc-(1->?)-alpha-D-GlcNAc-PP-Und  (cytosol)

6710. MNXR121326_c
   H(+) + CMP + 4-O-[di(2R)-glycerylphospho]-N-acetyl-beta-D-mannosaminyl-(1->4)-N-acetyl-alpha-D-glucosaminyl di-trans,octa-cis-undecaprenyl diphosphate <-> Gro-P-beta-D-ManNAc-(1->4)-alpha-D-GlcNAc-PP-Und + CDP-glycerol  (cytosol)

6711. MNXR121335_c
   H(+) + CMP + Rib-ol-P-Gro-P-ManNAc-GlcNAc-PP-undecaprenol <-> Gro-P-beta-D-ManNAc-(1->4)-alpha-D-GlcNAc-PP-Und + CDP-L-ribitol  (cytosol)

6712. MNXR186211_c
   CMP + (Gro-P)n-Gro-P-ManNAc-GlcNAc-PP-undecaprenol <-> Gro-P-beta-D-ManNAc-(1->4)-alpha-D-GlcNAc-PP-Und + CDP-glycerol  (cytosol)

6713. MNXR135288_c
   CMP <-> CDP-glycerol  (cytosol)

6714. MNXR147079_c
   2 H(+) + CMP + sn-glycerol 3-phosphate <-> CDP-glycerol + H2O  (cytosol)

6715. MNXR153689_c
   H(+) + CTP + sn-glycerol 3-phosphate <-> diphosphate + CDP-glycerol  (cytosol)

6716. MNXR155219_c
   Undecaprenyl diphospho N acetylglucosamine N acetylmannosamine + CDP-glycerol <-> Undecaprenyl diphospho N acetylglucosamine N acetylmannosamine glycerolphosphate + CMP  (cytosol)

6717. MNXR163267_c
   N-Acetyl-beta-D-mannosaminyl-1 4-N-acetyl-D- glucosaminyldiphosphoundecaprenol + CDP-glycerol <-> Gro-P-ManNAc-GlcNAc-PP-undecaprenol + CMP  (cytosol)

6718. MNXR163268_c
   Gro-P-ManNAc-GlcNAc-PP-undecaprenol + CDP-glycerol <-> Gro-P-Gro-P-ManNAc-GlcNAc-PP-undecaprenol + CMP  (cytosol)

6719. MNXR163391_c
   4 H(+) + CMP + 4-O-[di(2R)-glycerylphospho]-N-acetyl-beta-D-mannosaminyl-(1->4)-N-acetyl-alpha-D-glucosaminyl di-trans,octa-cis-undecaprenyl diphosphate <-> 4-O-[(2R)-1-Glycerophospho]-N-acetyl-beta-D-mannosaminyl-(1->4)-N-acetyl-alpha-D-glucosaminyl-diphospho-ditrans,octacis-undecaprenol + CDP-glycerol  (cytosol)

6720. MNXR163392_c
   CMP + 4-O-[1-D-Ribitylphospho-(2R)-1-glycerophospho]-N-acetyl-beta-D-mannosaminyl-(1->4)-N-acetyl-alpha-D-glucosaminyl-diphospho-ditrans,octacis-undecaprenol <-> 4-O-[(2R)-1-Glycerophospho]-N-acetyl-beta-D-mannosaminyl-(1->4)-N-acetyl-alpha-D-glucosaminyl-diphospho-ditrans,octacis-undecaprenol + CDP-L-ribitol  (cytosol)

6721. MNXR107827_c
   H(+) + CTP + D-ribitol 5-phosphate <-> diphosphate + CDP-L-ribitol  (cytosol)

6722. MNXR121327_c
   H(+) + CMP + Rib-ol-P-Gro-P-Gro-P-ManNAc-GlcNAc-PP-undecaprenol <-> 4-O-[di(2R)-glycerylphospho]-N-acetyl-beta-D-mannosaminyl-(1->4)-N-acetyl-alpha-D-glucosaminyl di-trans,octa-cis-undecaprenyl diphosphate + CDP-L-ribitol  (cytosol)

6723. MNXR169574_c
   H(+) + CMP + 4-O-[di(2R)-glycerylphospho]-N-acetyl-beta-D-mannosaminyl-(1->4)-N-acetyl-alpha-D-glucosaminyl di-trans,octa-cis-undecaprenyl diphosphate <-> 4-O-[(2R)-glycerylphospho]-N-acetyl-beta-D-mannosaminyl-(1->4)-N-acetyl-alpha-D-glucosaminyl di-trans,octa-cis-undecaprenyl diphosphate + CDP-glycerol  (cytosol)

6724. MNXR169581_c
   H(+) + CMP + 4-O-[1-D-ribitylphospho-(2R)-1-glycerylphospho]-N-acetyl-beta-D-mannosaminyl-(1->4)-N-acetyl-alpha-D-glucosaminyl di-trans,octa-cis-undecaprenyl diphosphate <-> 4-O-[(2R)-glycerylphospho]-N-acetyl-beta-D-mannosaminyl-(1->4)-N-acetyl-alpha-D-glucosaminyl di-trans,octa-cis-undecaprenyl diphosphate + CDP-L-ribitol  (cytosol)

6725. MNXR121358_c
   H(+) + CMP + (Rib-ol)-P-Glc-AATGal-PP-undecaprenol <-> Glc-AATGal-PP-undecaprenol + CDP-L-ribitol  (cytosol)

6726. MNXR143997_c
   H(+) + UDP + Glc-AATGal-PP-undecaprenol <-> UDP-alpha-D-glucose + 2-acetamido-4-amino-2,4,6-trideoxy-alpha-D-galactosyl-diphospho-ditrans,octacis-undecaprenol  (cytosol)

6727. MNXR143765_c
   an arylamine + UDP-alpha-D-glucose <-> UDP + N-D-glucosylarylamine  (cytosol)

6728. MNXR143769_c
   UDP + a flavonol-3-O-beta-D-glucoside <-> UDP-alpha-D-glucose + a flavonol  (cytosol)

6729. MNXR143772_c
   UDP + 13-sophorosyloxydocosanoic acid <-> UDP-alpha-D-glucose + 13-(beta-D-glucosyloxy)docosanoate  (cytosol)

6730. MNXR143773_c
   UDP + alpha-D-glucosyl-L-tyrosyl residue <-> UDP-alpha-D-glucose + Glycogenin  (cytosol)

6731. MNXR143779_c
   UDP + an aryl beta-D-glucoside <-> UDP-alpha-D-glucose + a phenol  (cytosol)

6732. MNXR143780_c
   UDP + (5R)-5-O-[alpha-D-glucosyl-(1->2)-beta-D-galactosyl]-5-hydroxy-L-lysine residue <-> UDP-alpha-D-glucose + (5R)-5-O-(beta-D-galactosyl)-5-hydroxy-L-lysine residue  (cytosol)

6733. MNXR143785_c
   H(+) + UDP + zeaxanthin-beta-D-glucoside <-> UDP-alpha-D-glucose + all-trans-zeaxanthin  (cytosol)

6734. MNXR143786_c
   H(+) + UDP + zeaxanthin bis(beta-D-glucoside) <-> UDP-alpha-D-glucose + zeaxanthin-beta-D-glucoside  (cytosol)

6735. MNXR143787_c
   UDP + Tuberonic acid glucoside <-> UDP-alpha-D-glucose + (1R,2R)-12-hydroxyjasmonate  (cytosol)

6736. MNXR143789_c
   UDP + quercetin 4'-O-beta-D-glucopyranoside <-> UDP-alpha-D-glucose + quercetin  (cytosol)

6737. MNXR143810_c
   H(+) + UDP + phlorizin <-> UDP-alpha-D-glucose + phloretin  (cytosol)

6738. MNXR143812_c
   UDP + 4-(indol-3-yl)butanoyl-beta-D-glucose <-> UDP-alpha-D-glucose + (indol-3-yl)butanoate  (cytosol)

6739. MNXR143813_c
   H(+) + UDP + salicylate 2-O-beta-D-glucoside <-> UDP-alpha-D-glucose + salicylate  (cytosol)

6740. MNXR143814_c
   UDP + 1-O-salicyl-beta-D-glucose <-> UDP-alpha-D-glucose + salicylate  (cytosol)

6741. MNXR143815_c
   UDP + benzoyl-beta-D-glucoside <-> UDP-alpha-D-glucose + benzoate  (cytosol)

6742. MNXR143816_c
   H(+) + UDP + 6C-glucosyl-2-hydroxynaringenin <-> UDP-alpha-D-glucose + 2,4,4',6-tetrahydroxydibenzoylmethane  (cytosol)

6743. MNXR143817_c
   UDP + 2,5-dihydroxybenzoic acid 5-O-beta-D-glucoside <-> UDP-alpha-D-glucose + 2,5-dihydroxybenzoate  (cytosol)

6744. MNXR143818_c
   UDP-alpha-D-glucose + di-trans,octa-cis-undecaprenyl phosphate <-> UMP + alpha-D-Glc-PP-Und  (cytosol)

6745. MNXR137751_c
   UMP + Fuc2NAc-PP-Undecaprenyl <-> UDP-N-acetyl fucosamine + all-trans-undecaprenyl phosphate  (cytosol)

6746. MNXR137822_c
   UDP-N-acetyl-alpha-D-galactosamine + NADPH <-> UDP-N-acetyl fucosamine + NADP(+) + H2O  (cytosol)

6747. MNXR107001_c
   H(+) + cholesterol + O2 + NADPH <-> 5,6alpha-epoxy-5alpha-cholestan-3beta-ol + NADP(+) + H2O  (cytosol)

6748. MNXR111206_c
   5alpha-cholestane-3beta,5,6beta-triol <-> 5,6alpha-epoxy-5alpha-cholestan-3beta-ol + H2O  (cytosol)

6749. MNXR194946_c
   5alpha-Cholestane-3beta,5,6alpha-triol <-> 5,6alpha-epoxy-5alpha-cholestan-3beta-ol + H2O  (cytosol)

6750. MNXR107002_c
   H(+) + cholesterol + O2 + NADPH <-> 5,6beta-epoxy-5beta-cholestan-3beta-ol + NADP(+) + H2O  (cytosol)

6751. MNXR109120_c
   5alpha-cholestane-3beta,5,6beta-triol <-> 5,6beta-epoxy-5beta-cholestan-3beta-ol + H2O  (cytosol)

6752. MNXR107024_c
   diphosphate + benzaldehyde + NADP(+) + AMP <-> H(+) + benzoate + ATP + NADPH  (cytosol)

6753. MNXR106983_c
   3 H(+) + benzoate + phosphate <-> benzoyl phosphate + H2O  (cytosol)

6754. MNXR106984_c
   2 H(+) + benzoate + AMP <-> benzoyl-AMP + H2O  (cytosol)

6755. MNXR106986_c
   2 H(+) + NADH + benzoate + acetate <-> (E)-cinnamate + NAD(+) + 2 H2O  (cytosol)

6756. MNXR106649_c
   NH4(+) + (E)-cinnamate <-> L-phenylalanine  (cytosol)

6757. MNXR110500_c
   tropate <-> L-phenylalanine  (cytosol)

6758. MNXR112008_c
   cathinone <-> L-phenylalanine  (cytosol)

6759. MNXR112168_c
   (Z)-phenylacetaldehyde oxime + CO2 + 2 [Oxidized NADPH---hemoprotein reductase] + 3 H2O <-> 2 [Reduced NADPH---hemoprotein reductase] + 2 O2 + L-phenylalanine  (cytosol)

6760. MNXR111090_c
   2 [Reduced NADPH---hemoprotein reductase] + 6-Deoxoteasterone + 2 O2 <-> 2 [Oxidized NADPH---hemoprotein reductase] + Teasterone + 3 H2O  (cytosol)

6761. MNXR111091_c
   2 [Reduced NADPH---hemoprotein reductase] + 3-Dehydro-6-deoxoteasterone + 2 O2 <-> 2 [Oxidized NADPH---hemoprotein reductase] + 3-Dehydroteasterone + 3 H2O  (cytosol)

6762. MNXR111092_c
   2 [Reduced NADPH---hemoprotein reductase] + 6-Deoxotyphasterol + 2 O2 <-> 2 [Oxidized NADPH---hemoprotein reductase] + Typhasterol + 3 H2O  (cytosol)

6763. MNXR111376_c
   [Reduced NADPH---hemoprotein reductase] + (22S,24R)-22-hydroxy-5alpha-ergostan-3-one + O2 <-> [Oxidized NADPH---hemoprotein reductase] + 3-Dehydro-6-deoxoteasterone + H2O  (cytosol)

6764. MNXR111434_c
   [Reduced NADPH---hemoprotein reductase] + (6'R)-beta,epsilon-carotene + O2 <-> [Oxidized NADPH---hemoprotein reductase] + alpha-Cryptoxanthin + H2O  (cytosol)

6765. MNXR111634_c
   N(6)-(dimethylallyl)adenosine 5'-triphosphate + [Reduced NADPH---hemoprotein reductase] + O2 <-> 9-ribosyl-trans-zeatin 5'-triphosphate + [Oxidized NADPH---hemoprotein reductase] + H2O  (cytosol)

6766. MNXR111644_c
   H(+) + 9-ribosyl-trans-zeatin 5'-diphosphate + phosphate <-> 9-ribosyl-trans-zeatin 5'-triphosphate + H2O  (cytosol)

6767. MNXR121715_c
   N(6)-(dimethylallyl)adenosine 5'-triphosphate + a reduced flavin + O2 <-> 9-ribosyl-trans-zeatin 5'-triphosphate + an oxidized flavin + H2O  (cytosol)

6768. MNXR136682_c
   N(6)-(dimethylallyl)adenosine 5'-triphosphate + NADPH + H2O <-> NADP(+) + 9-ribosyl-trans-zeatin 5'-triphosphate  (cytosol)

6769. MNXR169103_c
   H(+) + N(6)-(dimethylallyl)adenosine 5'-triphosphate + O2 + NADPH <-> NADP(+) + 9-ribosyl-trans-zeatin 5'-triphosphate + H2O  (cytosol)

6770. MNXR173542_c
   N(6)-(dimethylallyl)adenosine 5'-triphosphate + Reduced flavoprotein + O2 <-> 9-ribosyl-trans-zeatin 5'-triphosphate + Oxidized flavoprotein + H2O  (cytosol)

6771. MNXR179446_c
   N(6)-(dimethylallyl)adenosine 5'-triphosphate + NADPH <-> NADP(+) + 9-ribosyl-trans-zeatin 5'-triphosphate  (cytosol)

6772. MNXR179450_c
   9-ribosyl-trans-zeatin 5'-diphosphate + phosphate <-> 9-ribosyl-trans-zeatin 5'-triphosphate  (cytosol)

6773. MNXR184589_c
   N(6)-(dimethylallyl)adenosine 5'-triphosphate + Reduced flavin + O2 <-> 9-ribosyl-trans-zeatin 5'-triphosphate + Flavin + H2O  (cytosol)

6774. MNXR183563_c
   1,1-dihydroxypropan-2-one + Flavin + H2O <-> hydroxyacetone + Reduced flavin + O2  (cytosol)

6775. MNXR114035_c
   H(+) + NADH + hydroxyacetone <-> propane-1,2-diol + NAD(+)  (cytosol)

6776. MNXR121039_c
   propane-1,2-diol <-> 1,2-epoxypropane + H2O  (cytosol)

6777. MNXR110884_c
   H(+) + NADH + propene + O2 <-> 1,2-epoxypropane + NAD(+) + H2O  (cytosol)

6778. MNXR121016_c
   2-hydroxypropyl-CoM <-> H(+) + 1,2-epoxypropane + coenzyme M  (cytosol)

6779. MNXR104877_c
   trimethylamine + coenzyme M <-> methyl-coenzyme M + dimethylamine  (cytosol)

6780. MNXR108956_c
   coenzyme M-coenzyme B heterodisulfide + methane <-> methyl-coenzyme M + coenzyme B  (cytosol)

6781. MNXR113387_c
   H(+) + hydrogen sulfide + methyl-coenzyme M <-> coenzyme M + methanethiol  (cytosol)

6782. MNXR108955_c
   coenzyme M-coenzyme B heterodisulfide + dihydromethanophenazine <-> methanophenazine + coenzyme M + coenzyme B  (cytosol)

6783. MNXR112538_c
   H2 + methanophenazine <-> dihydromethanophenazine  (cytosol)

6784. MNXR122145_c
   methanophenazine + a reduced factor 420 <-> dihydromethanophenazine + an oxidized factor 420  (cytosol)

6785. MNXR163515_c
   coenzyme gamma-F420-2 + dihydromethanophenazine <-> methanophenazine + 1,5-dihydrocoenzyme F420  (cytosol)

6786. MNXR170355_c
   oxidized coenzyme F420-(gamma-Glu)(n) + dihydromethanophenazine <-> reduced coenzyme F420-(gamma-Glu)(n) + methanophenazine  (cytosol)

6787. MNXR165824_c
   oxidized coenzyme F420-(gamma-Glu)(n) + 5,10-methylenetetrahydromethanopterin <-> reduced coenzyme F420-(gamma-Glu)(n) + 5,10-methenyl-5,6,7,8-tetrahydromethanopterin  (cytosol)

6788. MNXR166128_c
   oxidized coenzyme F420-(gamma-Glu)(n) + 5-methyl-5,6,7,8-tetrahydromethanopterin <-> reduced coenzyme F420-(gamma-Glu)(n) + 5,10-methylenetetrahydromethanopterin  (cytosol)

6789. MNXR166298_c
   oxidized coenzyme F420-(gamma-Glu)(n) + H2 <-> reduced coenzyme F420-(gamma-Glu)(n)  (cytosol)

6790. MNXR166494_c
   oxidized coenzyme F420-(gamma-Glu)(n) + D-glucose 6-phosphate <-> reduced coenzyme F420-(gamma-Glu)(n) + 6-phospho-D-glucono-1,5-lactone  (cytosol)

6791. MNXR166709_c
   oxidized coenzyme F420-(gamma-Glu)(n) + NADPH <-> reduced coenzyme F420-(gamma-Glu)(n) + NADP(+)  (cytosol)

6792. MNXR167677_c
   oxidized coenzyme F420-(gamma-Glu)(n) + a quinol <-> reduced coenzyme F420-(gamma-Glu)(n) + a quinone  (cytosol)

6793. MNXR167678_c
   oxidized coenzyme F420-(gamma-Glu)(n) + a secondary alcohol <-> reduced coenzyme F420-(gamma-Glu)(n) + a ketone  (cytosol)

6794. MNXR167689_c
   2 oxidized coenzyme F420-(gamma-Glu)(n) + 2 H2O <-> 2 reduced coenzyme F420-(gamma-Glu)(n) + O2  (cytosol)

6795. MNXR168161_c
   oxidized coenzyme F420-(gamma-Glu)(n) + 2 reduced [2Fe-2S]-[ferredoxin] <-> reduced coenzyme F420-(gamma-Glu)(n) + 2 oxidized [2Fe-2S]-[ferredoxin]  (cytosol)

6796. MNXR168219_c
   oxidized coenzyme F420-(gamma-Glu)(n) + formate <-> reduced coenzyme F420-(gamma-Glu)(n) + CO2  (cytosol)

6797. MNXR168228_c
   3 oxidized coenzyme F420-(gamma-Glu)(n) + hydrogen sulfide + 3 H2O <-> 3 reduced coenzyme F420-(gamma-Glu)(n) + sulfite  (cytosol)

6798. MNXR169493_c
   oxidized coenzyme F420-(gamma-Glu)(n) + tetracycline <-> reduced coenzyme F420-(gamma-Glu)(n) + 5a,11a-dehydrotetracycline  (cytosol)

6799. MNXR169494_c
   5a,11a-dehydrooxytetracycline + reduced coenzyme F420-(gamma-Glu)(n) <-> oxidized coenzyme F420-(gamma-Glu)(n) + oxytetracycline  (cytosol)

6800. MNXR169643_c
   oxidized coenzyme F420-(gamma-Glu)(n) + GTP + L-glutamate <-> oxidized coenzyme F420-(gamma-Glu)(n+1) + GDP + phosphate  (cytosol)

6801. MNXR170569_c
   2 oxidized coenzyme F420-(gamma-Glu)(n) + 2 reduced [2Fe-2S]-[ferredoxin] + coenzyme M + coenzyme B <-> 2 reduced coenzyme F420-(gamma-Glu)(n) + 2 oxidized [2Fe-2S]-[ferredoxin] + coenzyme M-coenzyme B heterodisulfide  (cytosol)

6802. MNXR170639_c
   oxidized coenzyme F420-(gamma-Glu)(n) + bilirubin IXalpha <-> reduced coenzyme F420-(gamma-Glu)(n) + biliverdin IXalpha  (cytosol)

6803. MNXR114871_c
   6 a reduced ferredoxin [iron-sulfur] cluster + heme b + 3 O2 <-> 6 an oxidized ferredoxin [iron-sulfur] cluster + biliverdin IXalpha + CO + Fe(2+) + 3 H2O  (cytosol)

6804. MNXR113679_c
   cyclo(L-tyrosyl-L-tyrosyl) + 2 a reduced ferredoxin [iron-sulfur] cluster + O2 <-> mycoclysin + 2 an oxidized ferredoxin [iron-sulfur] cluster + 2 H2O  (cytosol)

6805. MNXR167070_c
   cyclo(L-tyrosyl-L-tyrosyl) + 2 reduced [2Fe-2S]-[ferredoxin] + O2 <-> mycoclysin + 2 oxidized [2Fe-2S]-[ferredoxin] + 2 H2O  (cytosol)

6806. MNXR183352_c
   H(+) + cyclo(L-tyrosyl-L-tyrosyl) + O2 + NADPH <-> mycoclysin + NADP(+) + 2 H2O  (cytosol)

6807. MNXR184803_c
   cyclo(L-tyrosyl-L-tyrosyl) + 2 Reduced-ferredoxins + O2 <-> mycoclysin + 2 Oxidized-ferredoxins + 2 H2O  (cytosol)

6808. MNXR173955_c
   CO2 + Reduced-ferredoxins <-> Oxidized-ferredoxins + carbon monoxide(1+) + H2O  (cytosol)

6809. MNXR173956_c
   Aldehydes + 2 Oxidized-ferredoxins + H2O <-> Carboxylates + 2 Reduced-ferredoxins  (cytosol)

6810. MNXR173960_c
   a reduced unknown two electron carrier + Carboxylates <-> Aldehydes + Acceptor + H2O  (cytosol)

6811. MNXR174401_c
   sn-glycerol 3-phosphocholine + Aldehydes <-> a 1-(1-alkenyl)-sn-glycero-3-phosphocholine + H2O  (cytosol)

6812. MNXR115424_c
   sn-glycerol 3-phosphocholine + a fatty aldehyde <-> a 1-(1-alkenyl)-sn-glycero-3-phosphocholine + H2O  (cytosol)

6813. MNXR121128_c
   a 1-(1-alkenyl)-sn-glycero-3-phosphocholine + a fatty acid <-> a plasmenylcholine + H2O  (cytosol)

6814. MNXR121138_c
   phosphocholine + a 2-acyl-1-Z-alk-1-enyl-sn-glycerol <-> a plasmenylcholine + H2O  (cytosol)

6815. MNXR148012_c
   CoA + a plasmenylcholine <-> an acyl-CoA + a 1-(1-alkenyl)-sn-glycero-3-phosphocholine  (cytosol)

6816. MNXR117400_c
   3 malonyl-CoA + an acyl-CoA <-> 6-(acylmethyl)-4-hydroxy-2H-pyran-2-one + 3 CO2 + 4 CoA  (cytosol)

6817. MNXR117399_c
   6-(acylmethyl)-4-hydroxy-2H-pyran-2-one + NADPH <-> a polyhydroxylated tetraketide alpha-pyrone + NADP(+)  (cytosol)

6818. MNXR176299_c
   6-(acylmethyl)-4-hydroxy-2H-pyran-2-one + 2 NADPH <-> a polyhydroxylated tetraketide alpha-pyrone + 2 NADP(+)  (cytosol)

6819. MNXR107039_c
   beta-D-glucose + NADP(+) <-> H(+) + D-glucono-1,5-lactone + NADPH  (cytosol)

6820. MNXR107038_c
   H(+) + NADH + D-glucono-1,5-lactone <-> beta-D-glucose + NAD(+)  (cytosol)

6821. MNXR107040_c
   beta-D-glucose + O2 <-> D-glucono-1,5-lactone + H2O2  (cytosol)

6822. MNXR108482_c
   CoA + O-sinapoylglucarolactone <-> D-glucono-1,5-lactone + (E)-sinapoyl-CoA  (cytosol)

6823. MNXR113753_c
   Reduced acceptor + D-glucono-1,5-lactone <-> D-glucose + Acceptor  (cytosol)

6824. MNXR106714_c
   D-glucose 6-phosphate + glycerol <-> D-glucose + sn-glycerol 3-phosphate  (cytosol)

6825. MNXR107007_c
   D-glucose + cholesterol <-> cholesteryl 3-beta-D-glucoside + H2O  (cytosol)

6826. MNXR143829_c
   H(+) + UDP + cholesteryl 3-beta-D-glucoside <-> UDP-alpha-D-glucose + cholesterol  (cytosol)

6827. MNXR143819_c
   H(+) + UDP + beta-D-Glc-(1->4)-alpha-D-Glc-PP-Und <-> UDP-alpha-D-glucose + alpha-D-Glc-PP-Und  (cytosol)

6828. MNXR143820_c
   H(+) + UDP + alpha-D-Glc-(1->4)-beta-D-GlcA-(1->2)-alpha-D-Man-(1->3)-beta-D-Glc-(1->4)-alpha-D-Glc-PP-Und <-> UDP-alpha-D-glucose + beta-D-GlcA-(1->2)-alpha-D-Man-(1->3)-beta-D-Glc-(1->4)-alpha-D-Glc-1-diphospho-ditrans,octacis-undecaprenol  (cytosol)

6829. MNXR143821_c
   H(+) + UDP + beta-D-Glc-(1->6)-alpha-D-Glc-(1->4)-beta-D-GlcA-(1->2)-alpha-D-Man-(1->3)-beta-D-Glc-(1->4)-alpha-Glc-PP-Und <-> UDP-alpha-D-glucose + alpha-D-Glc-(1->4)-beta-D-GlcA-(1->2)-alpha-D-Man-(1->3)-beta-D-Glc-(1->4)-alpha-D-Glc-PP-Und  (cytosol)

6830. MNXR143822_c
   UDP + beta-Glucopyranosyl anthranilate <-> UDP-alpha-D-glucose + anthranilate  (cytosol)

6831. MNXR143826_c
   H(+) + UDP + solasodine 3-O-beta-D-glucoside <-> UDP-alpha-D-glucose + solasodine  (cytosol)

6832. MNXR143827_c
   H(+) + UDP + brassicasterol 3-beta-D-glucoside <-> UDP-alpha-D-glucose + brassicasterol  (cytosol)

6833. MNXR143828_c
   H(+) + UDP + stigmasteryl 3-beta-D-glucoside <-> UDP-alpha-D-glucose + stigmasterol  (cytosol)

6834. MNXR143830_c
   H(+) + UDP + sitosteryl 3-beta-D-glucoside <-> UDP-alpha-D-glucose + (24R)-ethylcholest-5-en-3beta-ol  (cytosol)

6835. MNXR143836_c
   H(+) + UDP + 2-naphthyl beta-D-glucoside <-> UDP-alpha-D-glucose + 2-naphthol  (cytosol)

6836. MNXR143837_c
   H(+) + UDP + 1-naphthyl beta-D-glucoside <-> UDP-alpha-D-glucose + 1-naphthol  (cytosol)

6837. MNXR143838_c
   H(+) + UDP + glucosyl-oleandomycin <-> oleandomycin + UDP-alpha-D-glucose  (cytosol)

6838. MNXR108417_c
   oleandomycin + ATP <-> H(+) + ADP + oleandomycin 2'-O-phosphate  (cytosol)

6839. MNXR110262_c
   H(+) + oleandomycin + dTDP <-> dTDP-alpha-D-desosamine + L-oleandrosyl-oleandolide  (cytosol)

6840. MNXR110265_c
   H(+) + 10-deoxymethymycin + dTDP <-> 10-deoxymethynolide + dTDP-alpha-D-desosamine  (cytosol)

6841. MNXR110263_c
   10-deoxymethynolide + 6 CO2 + 5 NADP(+) + 6 CoA + 2 H2O <-> 11 H(+) + malonyl-CoA + 5 (S)-methylmalonyl-CoA + 5 NADPH  (cytosol)

6842. MNXR106664_c
   acetyl-CoA + malonate <-> malonyl-CoA + acetate  (cytosol)

6843. MNXR106775_c
   malonyl-CoA + anthranilate <-> N-malonylanthranilate + CoA  (cytosol)

6844. MNXR107087_c
   2 H(+) + (E)-4-coumaroyl-CoA + 3 malonyl-CoA <-> 3 CO2 + 4 CoA + 2',4,4',6'-tetrahydroxychalcone  (cytosol)

6845. MNXR110911_c
   H(+) + 2',4,4',6'-tetrahydroxychalcone + O2 <-> aureusidin + H2O  (cytosol)

6846. MNXR110912_c
   2 trans-2',3,4,4',6'-pentahydroxychalcone + O2 <-> 2 aureusidin + 2 H2O  (cytosol)

6847. MNXR111594_c
   aureusidin <-> Bracteatin  (cytosol)

6848. MNXR111588_c
   trans-2',3,4,4',6'-pentahydroxychalcone + O2 <-> Bracteatin + H2O  (cytosol)

6849. MNXR176906_c
   aureusidin + H2O <-> O2 + butein  (cytosol)

6850. MNXR111577_c
   isoliquiritigenin <-> butein  (cytosol)

6851. MNXR111578_c
   butin <-> butein  (cytosol)

6852. MNXR122107_c
   isoliquiritigenin + a reduced flavin + O2 <-> an oxidized flavin + butein + H2O  (cytosol)

6853. MNXR114949_c
   taxa-4(20),11-dien-5alpha-ol + an oxidized flavin + H2O <-> taxa-4,11-diene + a reduced flavin + O2  (cytosol)

6854. MNXR173946_c
   taxa-4(20),11-dien-5alpha-ol + Acceptor + H2O <-> taxa-4,11-diene + a reduced unknown two electron carrier + O2  (cytosol)

6855. MNXR186349_c
   taxa-4(20),11-dien-5alpha-ol + Flavin + H2O <-> taxa-4,11-diene + Reduced flavin + O2  (cytosol)

6856. MNXR189377_c
   AH2 + taxa-4,11-diene + O2 <-> taxa-4(20),11-dien-5alpha-ol + A + H2O  (cytosol)

6857. MNXR110127_c
   acetyl-CoA + taxa-4(20),11-dien-5alpha-ol <-> taxa-4(20),11-dien-5alpha-yl acetate + CoA  (cytosol)

6858. MNXR149487_c
   10beta-hydroxytaxa-4(20),11-dien-5alpha-yl acetate + [Oxidized NADPH---hemoprotein reductase] + H2O <-> taxa-4(20),11-dien-5alpha-yl acetate + [Reduced NADPH---hemoprotein reductase] + O2  (cytosol)

6859. MNXR149488_c
   10beta-hydroxytaxa-4(20),11-dien-5alpha-yl acetate + an oxidized flavin + H2O <-> taxa-4(20),11-dien-5alpha-yl acetate + a reduced flavin + O2  (cytosol)

6860. MNXR149489_c
   10beta-hydroxytaxa-4(20),11-dien-5alpha-yl acetate + NADP(+) + H2O <-> H(+) + taxa-4(20),11-dien-5alpha-yl acetate + O2 + NADPH  (cytosol)

6861. MNXR187785_c
   10beta-hydroxytaxa-4(20),11-dien-5alpha-yl acetate + Flavin + H2O <-> taxa-4(20),11-dien-5alpha-yl acetate + Reduced flavin + O2  (cytosol)

6862. MNXR183576_c
   2-cis-(+)-abscisate + 2 Flavin + 3 H2O <-> 2 Reduced flavin + 2 O2 + Abscisic alcohol  (cytosol)

6863. MNXR183577_c
   6,7,4'-trihydroxyflavanone + Flavin + H2O <-> liquiritigenin + Reduced flavin + O2  (cytosol)

6864. MNXR110346_c
   daidzein <-> liquiritigenin  (cytosol)

6865. MNXR110347_c
   H(+) + isoliquiritigenin <-> liquiritigenin  (cytosol)

6866. MNXR111579_c
   CO2 + succinate + garbanzol <-> 2-oxoglutarate + liquiritigenin + O2  (cytosol)

6867. MNXR108020_c
   2-oxoglutarate + 3,5-diiodo-L-tyrosine <-> 3-(3,5-diiodo-4-hydroxyphenyl)pyruvate + L-glutamate  (cytosol)

6868. MNXR108165_c
   H(+) + NADH + 3-(3,5-diiodo-4-hydroxyphenyl)pyruvate <-> 3-(3,5-diiodo-4-hydroxyphenyl)lactate + NAD(+)  (cytosol)

6869. MNXR103726_c
   H(+) + NADH + 7alpha-hydroxycholest-4-en-3-one <-> (25R)-cholest-5-ene-3beta,26-diol + NAD(+)  (cytosol)

6870. MNXR112048_c
   (25R)-cholest-5-ene-3beta,26-diol + 2 an oxidized adrenodoxin + H2O <-> cholesterol + O2 + 2 a reduced adrenodoxin  (cytosol)

6871. MNXR105451_c
   cholesteryl (5Z,8Z,11Z,14Z)-eicosatetraenoate + H2O <-> H(+) + (5Z,8Z,11Z,14Z)-eicosatetraenoate + cholesterol  (cytosol)

6872. MNXR101127_c
   (5Z,8Z,11Z,14Z)-eicosatetraenoate + sn-glycerol 3-phosphocholine <-> Lpchol hs 20 4 + H2O  (cytosol)

6873. MNXR102895_c
   (5Z,8Z,11Z,14Z)-eicosatetraenoate + Lpchol hs 20 4 <-> Pchol hs 20 4 20 4 + H2O  (cytosol)

6874. MNXR96609_c
   CDP-choline + Dag hs 20 4 20 4 <-> CMP + Pchol hs 20 4 20 4  (cytosol)

6875. MNXR101208_c
   (5Z,8Z,11Z,14Z)-eicosatetraenoate + Mag hs 16 0 <-> Dag hs 16 0 20 4 + H2O  (cytosol)

6876. MNXR102732_c
   1D-myo-inositol 1,4,5-trisphosphate + Dag hs 16 0 20 4 <-> Pail45p hs 16 0 20 4 + H2O  (cytosol)

6877. MNXR102666_c
   Pail345p hs 16 0 20 4 + H2O <-> Pail45p hs 16 0 20 4 + phosphate  (cytosol)

6878. MNXR102773_c
   Pail345p hs 16 0 20 4 + ADP <-> Pail45p hs 16 0 20 4 + ATP  (cytosol)

6879. MNXR102795_c
   1D-myo-inositol 1,4-bisphosphate + Dag hs 16 0 20 4 <-> Pail4p hs 16 0 20 4 + H2O  (cytosol)

6880. MNXR102751_c
   Pail4p hs 16 0 20 4 + ATP <-> Pail34p hs 16 0 20 4 + ADP  (cytosol)

6881. MNXR102689_c
   Pail345p hs 16 0 20 4 + ADP <-> Pail34p hs 16 0 20 4 + ATP  (cytosol)

6882. MNXR102830_c
   Pail hs 16 0 20 4 + ATP <-> Pail4p hs 16 0 20 4 + ADP  (cytosol)

6883. MNXR102856_c
   1D-myo-inositol 1-phosphate + Dag hs 16 0 20 4 <-> Pail hs 16 0 20 4 + H2O  (cytosol)

6884. MNXR96532_c
   CMP + Pail hs 16 0 20 4 <-> myo-inositol + Cdpdag hs 16 0 20 4  (cytosol)

6885. MNXR147180_c
   (S)-S-adenosyl-L-methionine + myo-inositol <-> H(+) + S-adenosyl-L-homocysteine + 1D-3-O-methyl-myo-inositol  (cytosol)

6886. MNXR137532_c
   cis-19-cis-37-C56oyl-ACP + (S)-S-adenosyl-L-methionine + H2O <-> cis-37-C57oyl-ACP + S-adenosyl-L-homocysteine  (cytosol)

6887. MNXR137533_c
   cis-37-C57oyl-ACP + (S)-S-adenosyl-L-methionine <-> cis-37-C58oyl-ACP + S-adenosyl-L-homocysteine  (cytosol)

6888. MNXR137534_c
   cis-41-C58oyl-ACP + S-adenosyl-L-homocysteine <-> (S)-S-adenosyl-L-methionine + cis-41-C57oyl-ACP  (cytosol)

6889. MNXR137342_c
   S-methyl-5'-thioadenosine + spermidine + CO2 <-> (S)-S-adenosyl-L-methionine + putrescine  (cytosol)

6890. MNXR137472_c
   (4R,5S)-dethiobiotin + 2 (S)-S-adenosyl-L-methionine + L-cysteine <-> L-alanine + biotin + 2 2'-deoxyadenosine + 2 L-methionine  (cytosol)

6891. MNXR100990_c
   L-alanine + L-histidine + ATP <-> Ala His + ADP + phosphate  (cytosol)

6892. MNXR100993_c
   H(+) + D-alanyl-D-alanine + ADP + phosphate <-> 2 L-alanine + ATP  (cytosol)

6893. MNXR104298_c
   L-alanine + SufSE with bound sulfur <-> SufSE sulfur acceptor complex + L-cysteine  (cytosol)

6894. MNXR104149_c
   SufBCD scaffold complex + SufSE with bound sulfur + [2Fe-1S] desulfurated iron-sulfur cluster + ATP + H2O <-> SufBCD with bound [2Fe-2S] cluster + SufSE sulfur acceptor complex + ADP + phosphate  (cytosol)

6895. MNXR104150_c
   FADH2 + SufBCD scaffold complex + 2 SufSE with bound sulfur + ATP + 2 Fe(2+) + H2O <-> FAD + SufBCD with bound [2Fe-2S] cluster + 2 SufSE sulfur acceptor complex + ADP + phosphate  (cytosol)

6896. MNXR104151_c
   FADH2 + SufBCD with bound [2Fe-2S] cluster + 2 SufSE with bound sulfur + ATP + 2 Fe(2+) + H2O <-> FAD + 2 SufSE sulfur acceptor complex + SufBCD with two bound [2Fe-2S] clusters + ADP + phosphate  (cytosol)

6897. MNXR159703_c
   NADH + SufSE with bound sulfur + MoaD Protein with bound AMP <-> SufSE sulfur acceptor complex + MoaD Protein with thiocarboxylate + AMP + NAD(+)  (cytosol)

6898. MNXR143253_c
   cyclic pyranopterin phosphate + 2 MoaD Protein with thiocarboxylate + Cu(2+) <-> molybdopterin + 2 MoaD Protein with carboxylate  (cytosol)

6899. MNXR101730_c
   H(+) + molybdopterin + ATP <-> diphosphate + adenylyl-molybdopterin  (cytosol)

6900. MNXR138144_c
   Bis-molybdenum cofactor + AMP + Cu(2+) <-> Mo-molybdopterin + adenylyl-molybdopterin  (cytosol)

6901. MNXR114873_c
   H(+) + GTP + Mo-molybdopterin <-> diphosphate + Mo-molybdopterin guanine dinucleotide  (cytosol)

6902. MNXR114875_c
   Reduced acceptor + Mo-molybdopterin + L-cysteine <-> L-alanine + thio-Mo-molybdopterin + Acceptor + H2O  (cytosol)

6903. MNXR105093_c
   L-alanine + ATP + UDP-N-glycolylmuramate <-> UDP-N-glycolylmuramoyl-L-alanine + ADP + phosphate  (cytosol)

6904. MNXR107860_c
   L-alanine + oxomalonate <-> pyruvate + aminomalonate  (cytosol)

6905. MNXR106565_c
   H(+) + pyruvate + sulfate + NH4(+) <-> L-serine O-sulfate + H2O  (cytosol)

6906. MNXR106655_c
   pyruvate + phenol + NH4(+) <-> L-tyrosine + H2O  (cytosol)

6907. MNXR104991_c
   2 L-dopa <-> O2 + 2 L-tyrosine  (cytosol)

6908. MNXR106657_c
   L-dopa + H2O <-> O2 + L-tyrosine  (cytosol)

6909. MNXR106658_c
   NADH + CO2 + L-tyrosine <-> L-arogenate + NAD(+)  (cytosol)

6910. MNXR118703_c
   NAD(P)+ + L-arogenate <-> CO2 + NAD(P)H + L-tyrosine  (cytosol)

6911. MNXR118031_c
   NAD(P)+ + protoviolaceinate + H2O <-> NAD(P)H + O2 + protodeoxyviolaceinate  (cytosol)

6912. MNXR118032_c
   NAD(P)+ + violaceinate + H2O <-> NAD(P)H + O2 + protoviolaceinate  (cytosol)

6913. MNXR118033_c
   NAD(P)+ + deoxyviolaceinate + H2O <-> NAD(P)H + O2 + protodeoxyviolaceinate  (cytosol)

6914. MNXR118066_c
   NAD(P)+ + 4-hydroxybenzaldehyde + H2O <-> NAD(P)H + 4-hydroxybenzoate  (cytosol)

6915. MNXR118085_c
   NAD(P)+ + (3R)-hydroxy-(7Z,10Z,13Z,16Z,19Z)-docosapentaenoyl-CoA <-> NAD(P)H + (7Z,10Z,13Z,16Z,19Z)-3-oxodocosapentaenoyl-CoA  (cytosol)

6916. MNXR118246_c
   NAD(P)+ + a 3alpha-hydroxysteroid <-> NAD(P)H + a 3-oxosteroid  (cytosol)

6917. MNXR118280_c
   CDP-D-fructose + NAD(P)H <-> CDP-D-mannitol + NAD(P)+  (cytosol)

6918. MNXR118296_c
   NAD(P)+ + N(5)-hydroxy-L-ornithine + H2O <-> NAD(P)H + O2 + L-ornithine  (cytosol)

6919. MNXR118360_c
   diphosphate + NAD(P)+ + 3-amino-4-hydroxybenzaldehyde + AMP <-> NAD(P)H + ATP + 3-amino-4-hydroxybenzoate  (cytosol)

6920. MNXR118416_c
   a 3beta-hydroxysteroid-4alpha-carboxylate + NAD(P)+ <-> CO2 + NAD(P)H + a 3-oxosteroid  (cytosol)

6921. MNXR118431_c
   H2 + NAD(P)+ <-> NAD(P)H  (cytosol)

6922. MNXR118495_c
   NAD(P)+ + 2 a reduced [2Fe-2S] ferredoxin <-> NAD(P)H + 2 an oxidized [2Fe-2S] ferredoxin  (cytosol)

6923. MNXR118557_c
   dTDP-4-dehydro-beta-L-rhamnose + NAD(P)H <-> NAD(P)+ + dTDP-6-deoxy-beta-L-talose  (cytosol)

6924. MNXR118569_c
   NAD(P)+ + hexopyranose <-> NAD(P)H + D-glucono-1,5-lactone  (cytosol)

6925. MNXR118570_c
   D-galactose + NAD(P)+ <-> NAD(P)H + D-galactono-1,5-lactone  (cytosol)

6926. MNXR118667_c
   8 NAD(P)+ + 2,3-bis-O-(phytanyl)-sn-glycerol 1-phosphate <-> 8 NAD(P)H + 2,3-bis-O-(geranylgeranyl)-sn-glycerol 1-phosphate  (cytosol)

6927. MNXR118752_c
   dTDP-4-dehydro-6-deoxy-alpha-D-glucose + NAD(P)H <-> NAD(P)+ + dTDP-alpha-D-fucose  (cytosol)

6928. MNXR118754_c
   sulfur + NAD(P)H <-> hydrogen sulfide + NAD(P)+  (cytosol)

6929. MNXR106902_c
   L-homocysteine + H2O <-> H(+) + hydrogen sulfide + 2-oxobutanoate + NH4(+)  (cytosol)

6930. MNXR107203_c
   acetyl-CoA + hydrogen sulfide <-> thioacetate + CoA  (cytosol)

6931. MNXR129831_c
   Phenylthioacetate + H2O <-> phenol + thioacetate  (cytosol)

6932. MNXR106882_c
   2 H(+) + phenol + sulfate <-> phenyl hydrogen sulfate + H2O  (cytosol)

6933. MNXR194854_c
   phenyl hydrogen sulfate + 4-methylumbelliferone <-> phenol + 4-methylumbelliferone sulfate  (cytosol)

6934. MNXR111290_c
   phenol + boric acid <-> phenylboronic acid + O2  (cytosol)

6935. MNXR135624_c
   phenol + H2O <-> phenylboronic acid + O2  (cytosol)

6936. MNXR112958_c
   CO2 + phenol <-> H(+) + salicylate  (cytosol)

6937. MNXR106704_c
   2 H(+) + NADH + salicylate + O2 <-> CO2 + catechol + NAD(+) + H2O  (cytosol)

6938. MNXR106707_c
   3 H(+) + NADH + anthranilate + O2 <-> CO2 + NH4(+) + catechol + NAD(+)  (cytosol)

6939. MNXR106590_c
   H(+) + NADH + 3-hydroxypyruvate + NH4(+) <-> L-serine + NAD(+) + H2O  (cytosol)

6940. MNXR103268_c
   2 H(+) + CMP + Phosphatidylserine (ditetradec-7-enoyl, n-C14:1) <-> CDP-1,2-ditetradec-7-enoylglycerol + L-serine  (cytosol)

6941. MNXR102591_c
   CMP + Phosphatidylglycerophosphate (ditetradec-7-enoyl, n-C14:1) <-> sn-glycerol 3-phosphate + CDP-1,2-ditetradec-7-enoylglycerol  (cytosol)

6942. MNXR101142_c
   tetradecanoate + sn-glycerol 3-phosphate <-> 1-tetradecanoyl-sn-glycero-3-phospho-(1'-sn-glycerol) + H2O  (cytosol)

6943. MNXR101156_c
   H(+) + sn-glycero-3-phospho-(1'-rac-glycerol) + tetradecanoate <-> 1-tetradecanoyl-sn-glycero-3-phospho-(1'-sn-glycerol) + H2O  (cytosol)

6944. MNXR102990_c
   tetradecanoate + 1-tetradecanoyl-sn-glycero-3-phospho-(1'-sn-glycerol) <-> dimyristoyl phosphatidic acid + H2O  (cytosol)

6945. MNXR102348_c
   2 H(+) + 1,2 ditetradecanoylglycerol + phosphate <-> dimyristoyl phosphatidic acid + H2O  (cytosol)

6946. MNXR102968_c
   tetradecanoate + 2-tetradecanoyl-sn-glycerol 3-phosphate <-> dimyristoyl phosphatidic acid + H2O  (cytosol)

6947. MNXR153146_c
   CMP + dimyristoyl phosphatidic acid <-> CDP-1,2-ditetradecanoylglycerol + H2O  (cytosol)

6948. MNXR153302_c
   CTP + dimyristoyl phosphatidic acid <-> H(+) + diphosphate + CDP-1,2-ditetradecanoylglycerol  (cytosol)

6949. MNXR154483_c
   tetradecanoyl-CoA + 1-tetradecanoyl-sn-glycero-3-phospho-(1'-sn-glycerol) <-> CoA + dimyristoyl phosphatidic acid  (cytosol)

6950. MNXR156143_c
   Core oligosaccharide lipid A with 1' diphosphate + 1,2 ditetradecanoylglycerol <-> core oligosaccharide lipid A + dimyristoyl phosphatidic acid  (cytosol)

6951. MNXR101078_c
   H(+) + hexadecanoate + core oligosaccharide lipid A <-> hepta-acylated core oligosaccharide lipid A + H2O  (cytosol)

6952. MNXR106332_c
   undecaprenyl diphosphate + O-antigen-x20-core-oligosaccharide-lipid-A <-> Undecaprenyl-diphosphate-O-antigene-20x + core oligosaccharide lipid A  (cytosol)

6953. MNXR102122_c
   Undecaprenyl-diphosphate-galactose-rhamnose-mannose-abequose + Undecaprenyl-diphosphate-O-antigene-19x <-> undecaprenyl diphosphate + Undecaprenyl-diphosphate-O-antigene-20x  (cytosol)

6954. MNXR102113_c
   Undecaprenyl-diphosphate-galactose-rhamnose-mannose-abequose + Undecaprenyl-diphosphate-O-antigene-10x <-> undecaprenyl diphosphate + Undecaprenyl-diphosphate-O-antigene-11x  (cytosol)

6955. MNXR102114_c
   Undecaprenyl-diphosphate-galactose-rhamnose-mannose-abequose + Undecaprenyl-diphosphate-O-antigene-11x <-> undecaprenyl diphosphate + Undecaprenyl-diphosphate-O-antigene-12x  (cytosol)

6956. MNXR102115_c
   Undecaprenyl-diphosphate-galactose-rhamnose-mannose-abequose + Undecaprenyl-diphosphate-O-antigene-12x <-> undecaprenyl diphosphate + Undecaprenyl-diphosphate-O-antigene-13x  (cytosol)

6957. MNXR102116_c
   Undecaprenyl-diphosphate-galactose-rhamnose-mannose-abequose + Undecaprenyl-diphosphate-O-antigene-13x <-> undecaprenyl diphosphate + Undecaprenyl-diphosphate-O-antigene-14x  (cytosol)

6958. MNXR102117_c
   Undecaprenyl-diphosphate-galactose-rhamnose-mannose-abequose + Undecaprenyl-diphosphate-O-antigene-14x <-> undecaprenyl diphosphate + Undecaprenyl-diphosphate-O-antigene-15x  (cytosol)

6959. MNXR102118_c
   Undecaprenyl-diphosphate-galactose-rhamnose-mannose-abequose + Undecaprenyl-diphosphate-O-antigene-15x <-> undecaprenyl diphosphate + Undecaprenyl-diphosphate-O-antigene-16x  (cytosol)

6960. MNXR102119_c
   Undecaprenyl-diphosphate-galactose-rhamnose-mannose-abequose + Undecaprenyl-diphosphate-O-antigene-16x <-> undecaprenyl diphosphate + Undecaprenyl-diphosphate-O-antigene-17x  (cytosol)

6961. MNXR102120_c
   Undecaprenyl-diphosphate-galactose-rhamnose-mannose-abequose + Undecaprenyl-diphosphate-O-antigene-17x <-> undecaprenyl diphosphate + Undecaprenyl-diphosphate-O-antigene-18x  (cytosol)

6962. MNXR102121_c
   Undecaprenyl-diphosphate-galactose-rhamnose-mannose-abequose + Undecaprenyl-diphosphate-O-antigene-18x <-> undecaprenyl diphosphate + Undecaprenyl-diphosphate-O-antigene-19x  (cytosol)

6963. MNXR102123_c
   2 Undecaprenyl-diphosphate-galactose-rhamnose-mannose-abequose <-> undecaprenyl diphosphate + Undecaprenyl-diphosphate-O-antigene-2x  (cytosol)

6964. MNXR102124_c
   Undecaprenyl-diphosphate-galactose-rhamnose-mannose-abequose + Undecaprenyl-diphosphate-O-antigene-2x <-> undecaprenyl diphosphate + Undecaprenyl-diphosphate-O-antigene-3x  (cytosol)

6965. MNXR102125_c
   Undecaprenyl-diphosphate-galactose-rhamnose-mannose-abequose + Undecaprenyl-diphosphate-O-antigene-3x <-> undecaprenyl diphosphate + Undecaprenyl-diphosphate-O-antigene-4x  (cytosol)

6966. MNXR102126_c
   Undecaprenyl-diphosphate-galactose-rhamnose-mannose-abequose + Undecaprenyl-diphosphate-O-antigene-4x <-> undecaprenyl diphosphate + Undecaprenyl-diphosphate-O-antigene-5x  (cytosol)

6967. MNXR102127_c
   Undecaprenyl-diphosphate-galactose-rhamnose-mannose-abequose + Undecaprenyl-diphosphate-O-antigene-5x <-> undecaprenyl diphosphate + Undecaprenyl-diphosphate-O-antigene-6x  (cytosol)